One subsystem of CC (cumbof/muODE), a genome-scale metabolic model of an organism or community that the file does not name: 6 reactions and 5 genes.

1. ATP:shikimate 3-phosphotransferase, EC 2.7.1.71
   ATP + Shikimate -> H+ + ADP + 3-phosphoshikimate  (cytosol)

2. Phosphoenolpyruvate:3-phosphoshikimate 5-O-(1-carboxyvinyl)-transferase, EC 2.5.1.19
   Phosphoenolpyruvate + 3-phosphoshikimate <-> Phosphate + 5-O--1-Carboxyvinyl-3-phosphoshikimate  (cytosol)
   Genes: CP102277_1_953

3. 5-O-(1-Carboxyvinyl)-3-phosphoshikimate phosphate-lyase (chorismate-forming), EC 4.2.3.5
   5-O--1-Carboxyvinyl-3-phosphoshikimate -> Phosphate + Chorismate  (cytosol)
   Genes: CP102277_1_1972

4. Shikimate:NADP+ 3-oxidoreductase, EC 1.1.1.25
   NADP + Shikimate <-> H+ + NADPH + 3-Dehydroshikimate  (cytosol)
   Genes: CP102277_1_1907 or CP102277_1_1958

5. Shikimate:NADP+ 5-oxidoreductase, EC 1.1.1.25
   NADP + Shikimate <-> H+ + NADPH + 5-Dehydroshikimate  (cytosol)
   Genes: CP102277_1_1907 or CP102277_1_1958

6. 3-Dehydroquinate hydro-lyase, EC 4.2.1.10
   5-Dehydroquinate -> H2O + 3-Dehydroshikimate  (cytosol)
   Genes: CP102277_1_1905

Genes: CP102277_1_1972, CP102277_1_1907, CP102277_1_1958, CP102277_1_1905, CP102277_1_953

Subsystem: chorismate biosynthesis from 3-dehydroquinate